output_orthofinder_from_HS (PaulineGHG/aucomana): 1-butanol autotrophic biosynthesis (engineered)
Organism: an organism or community that the file does not name
5 reactions and 7 genes.

reaction | equation | compartment | EC | gene rule | PMID
phosphopyruvate hydratase | 2-phospho-D-glycerate <=> H2O + phosphoenolpyruvate | cytosol | - | EC042_2978 | -
pyruvate kinase I | H+ + phosphoenolpyruvate + ADP => pyruvate + ATP | cytosol | - | (EC042_2021) or (EC042_1843) | -
pyruvate dehydrogenase (cytochrome) | pyruvate + CoA + NAD+ => acetyl-CoA + CO2 + NADH | cytosol | - | EC042_0963 | -
2,3-bisphosphoglycerate-dependent phosphoglycerate mutase | 2-phospho-D-glycerate <=> 3-phospho-D-glycerate | cytosol | - | (EC042_3922) or (EC042_0775) | -
phosphoglycerate kinase | 3-phospho-D-glycerate + ATP <=> 3-phospho-D-glyceroyl phosphate + ADP | cytosol | - | EC042_3135 | -